Recon3D_copy (cdanielmachado/fluxbound): Transport, extracellular (part 2 of 15)
Organism: Homo sapiens
2613 reactions and 264 genes.
The model file names no subsystems; reactions are grouped by the subsystem or pathway that their identifiers have in BiGG, VMH, KEGG or MetaCyc, so a group may be only a fragment of its pathway.

171. ATP-binding Cassette (ABC) TCDB:3.A.1.211.1
   Arachidonic acid [cytosol] + ATP [cytosol] + H2O [cytosol] => ADP [cytosol] + Arachidonic acid [extracellular space] + H+ [cytosol] + Phosphate [cytosol]
   Genes: ABCA1

172. Arachidonate (N-C18:1) Transport by FATP
   Arachidonic acid [extracellular space] + ATP [cytosol] + CoA [cytosol] => AMP [cytosol] + C20:4-CoA [cytosol] + Diphosphate [cytosol]
   Genes: SLC27A1 or SLC27A4

173. HMR 0016
   0.0046 11-cis-eicosenoate + 0.0001 10Z-Heptadecenoic Acid + 0.0023 11Z,14Z-Eicosadienoic Acid + 0.0003 11Z,14Z,17Z-Eicosatrienoic Acid + 0.0002 13Z-Eicosenoic Acid + 0.003 13Z-Octadecenoic Acid + 0.0001 13Z,16Z-Docosadienoic Acid + 0.0001 7Z-Octadecenoic Acid + 0.0004 7Z-Tetradecenoic Acid + 0.0001 10Z,13Z,16Z,19Z-Docosatetraenoic Acid + 0.0001 10Z,13Z,16Z-Docosatriynoic Acid + 0.0001 12Z,15Z,18Z,21Z-Tetracosatetraenoic Acid + 0.0001 13Z,16Z,19Z-Docosatrienoic Acid + 0.0045 7Z-Hexadecenoic Acid + 0.0002 8Z,11Z-Eicosadienoic Acid + 0.001 9Z-Eicosenoic Acid + 0.0037 9Z-Heptadecenoic Acid + 0.0001 11Z-Docosenoic Acid + 0.0001 Heneicosanoic Acid + 0.0001 5Z,8Z,11Z-Eicosatrienoic Acid + 0.0001 Nonadecanoic Acid + 0.0001 5Z-Tetradecenoic Acid + 0.0001 Tricosanoic Acid + 0.0001 Tridecanoic Acid + 0.0001 17Z-Hexacosenoic Acid + 0.0008 Adrenic acid + 0.0009 Arachidic acid + 0.0051 Arachidonic acid + 0.0009 Clupanodonic acid + 0.0012 Cervonic acid, C22:6 n-3 + 0.0001 Docosa-4,7,10,13,16-pentaenoic acid (n-6) + 0.0061 Dodecanoate (n-C12:0) + 0.0021 Dihomo-gamma-linolenic acid (n-6) + 0.0002 13Z)-13-docosenoic acid + 0.0002 Behenate, Docosanoate + 0.0004 Eicosatetranoic acid + 0.0001 Elaidic acid + 0.2478 Hexadecanoate (n-C16:0) + 0.0395 Hexadecenoate (n-C16:1) + 0.0001 Hexacosanoate n C260 + 0.0001 Heptadecanoate C170 + 0.0001 Lignoceric acid + 0.0001 Linoelaidic acid (all trans C18:2) + 0.1573 Linoleic acid (all cis C18:2) n-6 + 0.0073 Alpha-Linolenic acid, C18:3, n-3 + 0.0005 Gamma-linolenic acid + 0.0001 Nervonic acid + 0.0613 Octadecanoate (n-C18:0) + 0.383 Octadecenoate (n-C18:1) + 0.0039 Pentadecanoate C150 + 0.0001 Stearidonic acid C18:4, n-3 + 0.0001 Tetracosahexaenoic acid, n-3 + 0.0001 Tetracosapentaenoic acid, n-3 + 0.0001 Tetracosapentaenoic acid, n-6 + 0.0001 Tetracosatetraenoic acid n-6 + 0.0009 Timnodonic acid C20:5, n-3 + 0.035 Tetradecanoate (n-C14:0) + 0.0023 Tetradecenoate (n-C14:1) + 0.0204 Vaccenic acid => Nefa-Blood-Pool-Out  (extracellular space)

174. Resistance-Nodulation-Cell Division (RND) TCDB:2.A.60.1.5
   Glutathionyl-leuc4 [cytosol] + Arachidonic acid [extracellular space] + Bicarbonate [cytosol] => Glutathionyl-leuc4 [extracellular space] + Arachidonic acid [cytosol] + Bicarbonate [extracellular space]
   Genes: SLCO1B1

175. Resistance-Nodulation-Cell Division (RND) TCDB:2.A.60.1.14
   Glutathionyl-leuc4 [extracellular space] + Dopamine [cytosol] + Bicarbonate [extracellular space] => Glutathionyl-leuc4 [cytosol] + Dopamine [extracellular space] + Bicarbonate [cytosol]
   Genes: SLCO1A2

176. Resistance-Nodulation-Cell Division (RND) TCDB:2.A.60.1.14
   Ursodeoxycholate [extracellular space] + Glutathionyl-leuc4 [cytosol] + Bicarbonate [cytosol] => Ursodeoxycholate [cytosol] + Glutathionyl-leuc4 [extracellular space] + Bicarbonate [extracellular space]
   Genes: SLCO1A2

177. Resistance-Nodulation-Cell Division (RND) TCDB:2.A.60.1.2
   Reduced glutathione [cytosol] + Bicarbonate [cytosol] + W-hydroxyl arachidonic acid [extracellular space] <=> Reduced glutathione [extracellular space] + Bicarbonate [extracellular space] + W-hydroxyl arachidonic acid [cytosol]
   Genes: SLCO2A1

178. Resistance-Nodulation-Cell Division (RND) TCDB:2.A.60.1.2
   Reduced glutathione [cytosol] + Bicarbonate [cytosol] + Leukotriene B4(1-) [extracellular space] <=> Reduced glutathione [extracellular space] + Bicarbonate [extracellular space] + Leukotriene B4(1-) [cytosol]
   Genes: SLCO2A1

179. Resistance-Nodulation-Cell Division (RND) TCDB:2.A.60.1.2
   Prostaglandin-b1 [extracellular space] + Reduced glutathione [cytosol] + Bicarbonate [cytosol] <=> Prostaglandin-b1 [cytosol] + Reduced glutathione [extracellular space] + Bicarbonate [extracellular space]
   Genes: SLCO2A1

180. Organic anion transporter 5 Utilized transport
   Prostaglandin-b1 [extracellular space] <=> Prostaglandin-b1 [cytosol]
   Genes: SLC22A10

181. Resistance-Nodulation-Cell Division (RND) TCDB:2.A.60.1.2
   Prostaglandin-c2 [extracellular space] + Reduced glutathione [cytosol] + Bicarbonate [cytosol] <=> Prostaglandin-c2 [cytosol] + Reduced glutathione [extracellular space] + Bicarbonate [extracellular space]
   Genes: SLCO2A1

182. Organic anion transporter 5 Utilized transport
   Prostaglandin-c2 [extracellular space] <=> Prostaglandin-c2 [cytosol]
   Genes: SLC22A10

183. Resistance-Nodulation-Cell Division (RND) TCDB:2.A.60.1.2
   Prostaglandin-d1 [extracellular space] + Reduced glutathione [cytosol] + Bicarbonate [cytosol] <=> Prostaglandin-d1 [cytosol] + Reduced glutathione [extracellular space] + Bicarbonate [extracellular space]
   Genes: SLCO2A1

184. Organic anion transporter 5 Utilized transport
   Prostaglandin-d1 [extracellular space] <=> Prostaglandin-d1 [cytosol]
   Genes: SLC22A10

185. Resistance-Nodulation-Cell Division (RND) TCDB:2.A.60.1.2
   Reduced glutathione [cytosol] + Bicarbonate [cytosol] + Prostaglandin F2alpha [extracellular space] <=> Reduced glutathione [extracellular space] + Bicarbonate [extracellular space] + Prostaglandin F2alpha [cytosol]
   Genes: SLCO2A1

186. Resistance-Nodulation-Cell Division (RND) TCDB:2.A.60.1.2
   Prostaglandin-f2beta [extracellular space] + Reduced glutathione [cytosol] + Bicarbonate [cytosol] <=> Prostaglandin-f2beta [cytosol] + Reduced glutathione [extracellular space] + Bicarbonate [extracellular space]
   Genes: SLCO2A1

187. Organic anion transporter 5 Utilized transport
   Prostaglandin-f2beta [extracellular space] <=> Prostaglandin-f2beta [cytosol]
   Genes: SLC22A10

188. Resistance-Nodulation-Cell Division (RND) TCDB:2.A.60.1.2
   Prostaglandin-g2 [extracellular space] + Reduced glutathione [cytosol] + Bicarbonate [cytosol] <=> Prostaglandin-g2 [cytosol] + Reduced glutathione [extracellular space] + Bicarbonate [extracellular space]
   Genes: SLCO2A1

189. Organic anion transporter 5 Utilized transport
   Prostaglandin-g2 [extracellular space] <=> Prostaglandin-g2 [cytosol]
   Genes: SLC22A10

190. Resistance-Nodulation-Cell Division (RND) TCDB:2.A.60.1.2
   Reduced glutathione [cytosol] + Bicarbonate [cytosol] + Prostaglandin H2 [extracellular space] <=> Reduced glutathione [extracellular space] + Bicarbonate [extracellular space] + Prostaglandin H2 [cytosol]
   Genes: SLCO2A1

191. Resistance-Nodulation-Cell Division (RND) TCDB:2.A.60.1.2
   Reduced glutathione [cytosol] + Bicarbonate [cytosol] + Prostaglandin I2 [extracellular space] <=> Reduced glutathione [extracellular space] + Bicarbonate [extracellular space] + Prostaglandin I2 [cytosol]
   Genes: SLCO2A1

192. Resistance-Nodulation-Cell Division (RND) TCDB:2.A.60.1.14
   Glycocholate [extracellular space] + Reduced glutathione [cytosol] + Bicarbonate [cytosol] <=> Glycocholate [cytosol] + Reduced glutathione [extracellular space] + Bicarbonate [extracellular space]
   Genes: SLCO1A2

193. Bile acid intracellular transport
   Glycocholate [extracellular space] <=> Glycocholate [cytosol]

194. ABC bile acid transporter
   ATP [cytosol] + Glycocholate [cytosol] + H2O [cytosol] => ADP [cytosol] + Glycocholate [extracellular space] + H+ [cytosol] + Phosphate [cytosol]
   Genes: ABCC3 or ABCB11 or ABCC3 or ABCC3 or ABCC11

195. Glycocholate transport via sodium cotransport
   Glycocholate [extracellular space] + 2 Sodium [extracellular space] => Glycocholate [cytosol] + 2 Sodium [cytosol]
   Genes: SLC10A1 or SLC10A2

196. Glycocholate transport via bicarbonate countertransport
   Glycocholate [extracellular space] + Bicarbonate [cytosol] <=> Glycocholate [cytosol] + Bicarbonate [extracellular space]
   Genes: SLCO1A2 or SLCO1B3 or SLCO1B1

197. Bicarbonate transport (Na/HCO3 cotransport)
   Bicarbonate [extracellular space] + Sodium [extracellular space] <=> Bicarbonate [cytosol] + Sodium [cytosol]
   Genes: SLC4A7

198. Resistance-Nodulation-Cell Division (RND) TCDB:2.A.60.1.14
   Tauroursodeoxycholate [extracellular space] + Glutathionyl-leuc4 [cytosol] + Bicarbonate [cytosol] => Tauroursodeoxycholate [cytosol] + Glutathionyl-leuc4 [extracellular space] + Bicarbonate [extracellular space]
   Genes: SLCO1A2

199. Bicarbonate transport (Na/HCO3 1:3 cotransport)
   3 Bicarbonate [extracellular space] + Sodium [extracellular space] <=> 3 Bicarbonate [cytosol] + Sodium [cytosol]
   Genes: SLC4A5 or SLC4A4 or SLC4A5 or SLC4A5 or SLC4A5

200. Resistance-Nodulation-Cell Division (RND) TCDB:2.A.60.1.14
   2-[(4R)-4-[(1S,2S,5R,7R,10R,11S,14R,15R)-2,15-dimethyl-5-(sulfonatooxy)tetracyclo[8.7.0.0^{2,7}.0^{11,15}]heptadecan-14-yl]pentanamido]ethane-1-sulfonate [extracellular space] + S-glutathionyl-ethacrynic-acid [cytosol] + Bicarbonate [cytosol] => 2-[(4R)-4-[(1S,2S,5R,7R,10R,11S,14R,15R)-2,15-dimethyl-5-(sulfonatooxy)tetracyclo[8.7.0.0^{2,7}.0^{11,15}]heptadecan-14-yl]pentanamido]ethane-1-sulfonate [cytosol] + S-glutathionyl-ethacrynic-acid [extracellular space] + Bicarbonate [extracellular space]
   Genes: SLCO1A2

201. Resistance-Nodulation-Cell Division (RND) TCDB:2.A.60.1.14
   S-glutathionyl-ethacrynic-acid [extracellular space] + Bicarbonate [extracellular space] + Serotonin [cytosol] => S-glutathionyl-ethacrynic-acid [cytosol] + Bicarbonate [cytosol] + Serotonin [extracellular space]
   Genes: SLCO1A2

202. Resistance-Nodulation-Cell Division (RND) TCDB:2.A.60.1.14
   S-glutathionyl-ethacrynic-acid [cytosol] + Sulfochenodeoxycholate [extracellular space] + Bicarbonate [cytosol] => S-glutathionyl-ethacrynic-acid [extracellular space] + Sulfochenodeoxycholate [cytosol] + Bicarbonate [extracellular space]
   Genes: SLCO1A2

203. Transport of Phosphoenolpyruvate
   Bicarbonate [extracellular space] + Phosphoenolpyruvate [cytosol] <=> Bicarbonate [cytosol] + Phosphoenolpyruvate [extracellular space]

204. Resistance-Nodulation-Cell Division (RND) TCDB:2.A.60.1.14
   S-glutathionyl-2-4-dinitrobenzene [cytosol] + Bilirubin cytosol [extracellular space] + Bicarbonate [cytosol] => S-glutathionyl-2-4-dinitrobenzene [extracellular space] + Bilirubin cytosol [cytosol] + Bicarbonate [extracellular space]
   Genes: SLCO1A2

205. Transport of Deoxycholate, Antiport with Bicarbonate
   Deoxycholate [cytosol] + Bicarbonate [extracellular space] <=> Deoxycholate [extracellular space] + Bicarbonate [cytosol]

206. Resistance-Nodulation-Cell Division (RND) TCDB:2.A.60.1.14
   S-glutathionyl-ethacrynic-acid [cytosol] + Bilirubin cytosol [extracellular space] + Bicarbonate [cytosol] => S-glutathionyl-ethacrynic-acid [extracellular space] + Bilirubin cytosol [cytosol] + Bicarbonate [extracellular space]
   Genes: SLCO1A2

207. Transport of Taurodeoxycholate, Antiport with Bicarbonate
   Bicarbonate [extracellular space] + Taurodeoxycholate [cytosol] <=> Bicarbonate [cytosol] + Taurodeoxycholate [extracellular space]

208. Resistance-Nodulation-Cell Division (RND) TCDB:2.A.60.1.14
   Glutathionyl-leuc4 [cytosol] + Bicarbonate [cytosol] + L-Thyroxine [extracellular space] => Glutathionyl-leuc4 [extracellular space] + Bicarbonate [extracellular space] + L-Thyroxine [cytosol]
   Genes: SLCO1A2

209. 7-Dehydrochenodeoxycholic acid transport via bicarbonate countertransport
   7-Dehydrochenodeoxycholic acid; 7oxo-3alpha-hydroxy-5beta-cholan-24-oic acid [extracellular space] + Bicarbonate [cytosol] <=> 7-Dehydrochenodeoxycholic acid; 7oxo-3alpha-hydroxy-5beta-cholan-24-oic acid [cytosol] + Bicarbonate [extracellular space]
   Genes: SLCO1B3 or SLCO1B1 or SLC51B or SLC51A

210. 7-Dehydrochenodeoxycholic acid ABC bile acid transporter
   7-Dehydrochenodeoxycholic acid; 7oxo-3alpha-hydroxy-5beta-cholan-24-oic acid [cytosol] + ATP [cytosol] + H2O [cytosol] => 7-Dehydrochenodeoxycholic acid; 7oxo-3alpha-hydroxy-5beta-cholan-24-oic acid [extracellular space] + ADP [cytosol] + H+ [cytosol] + Phosphate [cytosol]
   Genes: ABCC3 or ABCB11 or ABCC3 or ABCC3 or ABCC2 or ABCC4

211. 7-Dehydrochenodeoxycholic acid transport via sodium cotransport
   7-Dehydrochenodeoxycholic acid; 7oxo-3alpha-hydroxy-5beta-cholan-24-oic acid [extracellular space] + 2 Sodium [extracellular space] => 7-Dehydrochenodeoxycholic acid; 7oxo-3alpha-hydroxy-5beta-cholan-24-oic acid [cytosol] + 2 Sodium [cytosol]
   Genes: SLC10A1 or SLC10A2

212. 7-Dehydrocholic acid transport via bicarbonate countertransport
   7-Dehydrocholic acid; 7-Oxodeoxycholic acid; 7oxo-3alpha,12alpha-Dihydroxy-5beta-cholan-24-oic acid [extracellular space] + Bicarbonate [cytosol] <=> 7-Dehydrocholic acid; 7-Oxodeoxycholic acid; 7oxo-3alpha,12alpha-Dihydroxy-5beta-cholan-24-oic acid [cytosol] + Bicarbonate [extracellular space]
   Genes: SLCO1B3 or SLCO1B1 or SLC51B or SLC51A

213. 7-Dehydrocholic acid ABC bile acid transporter
   7-Dehydrocholic acid; 7-Oxodeoxycholic acid; 7oxo-3alpha,12alpha-Dihydroxy-5beta-cholan-24-oic acid [cytosol] + ATP [cytosol] + H2O [cytosol] => 7-Dehydrocholic acid; 7-Oxodeoxycholic acid; 7oxo-3alpha,12alpha-Dihydroxy-5beta-cholan-24-oic acid [extracellular space] + ADP [cytosol] + H+ [cytosol] + Phosphate [cytosol]
   Genes: ABCC3 or ABCB11 or ABCC3 or ABCC3 or ABCC2 or ABCC4

214. 7-Dehydrocholic acid transport via sodium cotransport
   7-Dehydrocholic acid; 7-Oxodeoxycholic acid; 7oxo-3alpha,12alpha-Dihydroxy-5beta-cholan-24-oic acid [extracellular space] + 2 Sodium [extracellular space] => 7-Dehydrocholic acid; 7-Oxodeoxycholic acid; 7oxo-3alpha,12alpha-Dihydroxy-5beta-cholan-24-oic acid [cytosol] + 2 Sodium [cytosol]
   Genes: SLC10A1 or SLC10A2

215. Coprostanol transport via bicarbonate countertransport
   Coprostanol [extracellular space] + Bicarbonate [cytosol] <=> Coprostanol [cytosol] + Bicarbonate [extracellular space]
   Genes: SLCO1B3 or SLCO1B1 or SLC51B or SLC51A

216. Coprostanol ABC bile acid transporter
   ATP [cytosol] + Coprostanol [cytosol] + H2O [cytosol] => ADP [cytosol] + Coprostanol [extracellular space] + H+ [cytosol] + Phosphate [cytosol]
   Genes: ABCC3 or ABCB11 or ABCC3 or ABCC3 or ABCC2 or ABCC4

217. Coprostanol transport via sodium cotransport
   Coprostanol [extracellular space] + 2 Sodium [extracellular space] => Coprostanol [cytosol] + 2 Sodium [cytosol]
   Genes: SLC10A1 or SLC10A2

218. Deoxycholic acid 3-sulfate transport via bicarbonate countertransport
   Deoxycholic acid 3-sulfate [extracellular space] + Bicarbonate [cytosol] <=> Deoxycholic acid 3-sulfate [cytosol] + Bicarbonate [extracellular space]
   Genes: SLCO1B3 or SLCO1B1

219. Deoxycholic acid 3-sulfate ABC bile acid transporter
   ATP [cytosol] + Deoxycholic acid 3-sulfate [cytosol] + H2O [cytosol] => ADP [cytosol] + Deoxycholic acid 3-sulfate [extracellular space] + H+ [cytosol] + Phosphate [cytosol]
   Genes: ABCC3 or ABCC3 or ABCC3 or ABCC4 or ABCC2 or ABCG2

220. Hyocholic acid transport via bicarbonate countertransport
   Bicarbonate [cytosol] + Hyocholic acid; gamma-Muricholate [extracellular space] <=> Bicarbonate [extracellular space] + Hyocholic acid; gamma-Muricholate [cytosol]
   Genes: SLCO1B3 or SLCO1B1 or SLC51B or SLC51A

221. Isocholic acid transport via bicarbonate countertransport
   Bicarbonate [cytosol] + Isochenodeoxycholic acid; 3beta,7alpha,12alpha-Trihydroxy-5beta-cholanic acid [extracellular space] <=> Bicarbonate [extracellular space] + Isochenodeoxycholic acid; 3beta,7alpha,12alpha-Trihydroxy-5beta-cholanic acid [cytosol]
   Genes: SLCO1B3 or SLCO1B1 or SLC51B or SLC51A

222. Glycocholic acid 3-sulfate transport via bicarbonate countertransport
   Glycocholic acid 3-sulfate [extracellular space] + Bicarbonate [cytosol] <=> Glycocholic acid 3-sulfate [cytosol] + Bicarbonate [extracellular space]
   Genes: SLCO1B3 or SLCO1B1

223. Glycocholic acid 3-sulfate ABC bile acid transporter
   ATP [cytosol] + Glycocholic acid 3-sulfate [cytosol] + H2O [cytosol] => ADP [cytosol] + Glycocholic acid 3-sulfate [extracellular space] + H+ [cytosol] + Phosphate [cytosol]
   Genes: ABCC3 or ABCC3 or ABCC3 or ABCC4 or ABCC2 or ABCG2

224. Glycodeoxycholic acid 3-sulfate via bicarbonate countertransport
   Glycodeoxycholic acid 3-sulfate [extracellular space] + Bicarbonate [cytosol] <=> Glycodeoxycholic acid 3-sulfate [cytosol] + Bicarbonate [extracellular space]
   Genes: SLCO1B3 or SLCO1B1

225. Glycodeoxycholic acid 3-sulfate ABC bile acid transporter
   ATP [cytosol] + Glycodeoxycholic acid 3-sulfate [cytosol] + H2O [cytosol] => ADP [cytosol] + Glycodeoxycholic acid 3-sulfate [extracellular space] + H+ [cytosol] + Phosphate [cytosol]
   Genes: ABCC3 or ABCC3 or ABCC3 or ABCC4 or ABCC2 or ABCG2

226. Taurochenodeoxycholic acid 3-sulfate transport via bicarbonate countertransport
   Bicarbonate [cytosol] + Taurochenodeoxycholic acid 3-sulfate [extracellular space] <=> Bicarbonate [extracellular space] + Taurochenodeoxycholic acid 3-sulfate [cytosol]
   Genes: SLCO1B3 or SLCO1B1

227. Ursodeoxycholic acid 3-sulfate transport via bicarbonate countertransport
   Bicarbonate [cytosol] + Ursodeoxycholic acid 3-sulfate [extracellular space] <=> Bicarbonate [extracellular space] + Ursodeoxycholic acid 3-sulfate [cytosol]
   Genes: SLCO1B3 or SLCO1B1

228. Taurodeoxycholic acid 3-sulfate transport via bicarbonate countertransport
   Bicarbonate [cytosol] + Taurodeoxycholic acid 3-sulfate [extracellular space] <=> Bicarbonate [extracellular space] + Taurodeoxycholic acid 3-sulfate [cytosol]
   Genes: SLCO1B3 or SLCO1B1

229. Taurohyocholic acid transport via bicarbonate countertransport
   Bicarbonate [cytosol] + Taurohyocholic acid; N-(3alpha,6alpha,7alpha-Trihydroxy-5beta-cholan-24-oyl)taurine [extracellular space] <=> Bicarbonate [extracellular space] + Taurohyocholic acid; N-(3alpha,6alpha,7alpha-Trihydroxy-5beta-cholan-24-oyl)taurine [cytosol]
   Genes: SLCO1B3 or SLCO1B1 or SLC51B or SLC51A

230. Tauroursodeoxycholic acid 3-sulfate transport via bicarbonate countertransport
   Bicarbonate [cytosol] + Tauroursodeoxycholic acid 3-sulfate [extracellular space] <=> Bicarbonate [extracellular space] + Tauroursodeoxycholic acid 3-sulfate [cytosol]
   Genes: SLCO1B3 or SLCO1B1

231. Ursocholic acid transport via bicarbonate countertransport
   Bicarbonate [cytosol] + Ursocholic acid; 3alpha,7beta,12alpha-Trihydroxy-5beta-cholan-24-oic acid; 3alpha,7beta,12alpha-Trihydroxy-5beta-cholanic acid; 7beta-Hydroxyisocholic acid; 7-Epicholic acid [extracellular space] <=> Bicarbonate [extracellular space] + Ursocholic acid; 3alpha,7beta,12alpha-Trihydroxy-5beta-cholan-24-oic acid; 3alpha,7beta,12alpha-Trihydroxy-5beta-cholanic acid; 7beta-Hydroxyisocholic acid; 7-Epicholic acid [cytosol]
   Genes: SLCO1B3 or SLCO1B1 or SLC51B or SLC51A

232. 3-Dehydrocholic acid  transport via bicarbonate countertransport
   3-Dehydrocholic acid; 3oxo-7alpha,12alpha-Dihydroxy-5beta-cholan-24-oic acid [extracellular space] + Bicarbonate [cytosol] <=> 3-Dehydrocholic acid; 3oxo-7alpha,12alpha-Dihydroxy-5beta-cholan-24-oic acid [cytosol] + Bicarbonate [extracellular space]
   Genes: SLCO1B3 or SLCO1B1 or SLC51B or SLC51A

233. 3-Dehydrocholic acid  ABC bile acid transporter
   3-Dehydrocholic acid; 3oxo-7alpha,12alpha-Dihydroxy-5beta-cholan-24-oic acid [cytosol] + ATP [cytosol] + H2O [cytosol] => 3-Dehydrocholic acid; 3oxo-7alpha,12alpha-Dihydroxy-5beta-cholan-24-oic acid [extracellular space] + ADP [cytosol] + H+ [cytosol] + Phosphate [cytosol]
   Genes: ABCC3 or ABCB11 or ABCC3 or ABCC3 or ABCC2 or ABCC4

234. 3-Dehydrocholic acid  transport via sodium cotransport
   3-Dehydrocholic acid; 3oxo-7alpha,12alpha-Dihydroxy-5beta-cholan-24-oic acid [extracellular space] + 2 Sodium [extracellular space] => 3-Dehydrocholic acid; 3oxo-7alpha,12alpha-Dihydroxy-5beta-cholan-24-oic acid [cytosol] + 2 Sodium [cytosol]
   Genes: SLC10A1 or SLC10A2

235. Bicarbonate transport (Na/HCO3 1:2 cotransport)
   2 Bicarbonate [extracellular space] + Sodium [extracellular space] <=> 2 Bicarbonate [cytosol] + Sodium [cytosol]
   Genes: SLC4A5 or SLC4A4 or SLC4A5 or SLC4A5 or SLC4A5

236. Resistance-Nodulation-Cell Division (RND) TCDB:2.A.60.1.14
   S-glutathionyl-2-4-dinitrobenzene [cytosol] + Bicarbonate [cytosol] + Triiodothyronine [extracellular space] => S-glutathionyl-2-4-dinitrobenzene [extracellular space] + Bicarbonate [extracellular space] + Triiodothyronine [cytosol]
   Genes: SLCO1A2

237. Bilirubin monoglucuronide transport via bicarbonate countertransport
   Bilirubin monoglucuronide [extracellular space] + Bicarbonate [cytosol] <=> Bilirubin monoglucuronide [cytosol] + Bicarbonate [extracellular space]
   Genes: SLCO1B1 or SLCO1B3

238. Organic anion transporter 5 Utilized transport
   Bilirubin monoglucuronide [extracellular space] <=> Bilirubin monoglucuronide [cytosol]
   Genes: SLC22A10

239. Estradiol glucuronide transport via bicarbonate countertransport
   17beta-estradiol 3-glucosiduronic acid [extracellular space] + Bicarbonate [cytosol] <=> 17beta-estradiol 3-glucosiduronic acid [cytosol] + Bicarbonate [extracellular space]
   Genes: SLCO1B3 or SLCO4A1 or SLCO1B1 or SLCO1A2 or SLCO1C1

240. 17-beta-D-glucuronide transport (ATP-dependent)
   ATP [cytosol] + 17beta-estradiol 3-glucosiduronic acid [cytosol] + H2O [cytosol] => ADP [cytosol] + 17beta-estradiol 3-glucosiduronic acid [extracellular space] + H+ [cytosol] + Phosphate [cytosol]
   Genes: ABCC4

241. 17Beta-Estradiol 3-Glucosiduronic Acid Transport by ABCa8
   ATP [cytosol] + 17beta-estradiol 3-glucosiduronic acid [extracellular space] + H2O [cytosol] => ADP [cytosol] + 17beta-estradiol 3-glucosiduronic acid [cytosol] + H+ [cytosol] + Phosphate [cytosol]
   Genes: ABCA8

242. Transport of 5Beta-Cholestane-3Alpha, 7Alpha, 12Alpha, 24S, 25-Pentol, Atiport with Bicarbonate
   5beta-cholestane-3alpha,7alpha,12alpha,24S,25-pentol [cytosol] + Bicarbonate [extracellular space] <=> 5beta-cholestane-3alpha,7alpha,12alpha,24S,25-pentol [extracellular space] + Bicarbonate [cytosol]

243. Resistance-Nodulation-Cell Division (RND) TCDB:2.A.60.1.14
   S-glutathionyl-ethacrynic-acid [cytosol] + Bicarbonate [cytosol] + Triiodothyronine [extracellular space] => S-glutathionyl-ethacrynic-acid [extracellular space] + Bicarbonate [extracellular space] + Triiodothyronine [cytosol]
   Genes: SLCO1A2

244. Cholic acid 3-sulfate transport via bicarbonate countertransport
   Cholic acid 3-sulfate [extracellular space] + Bicarbonate [cytosol] <=> Cholic acid 3-sulfate [cytosol] + Bicarbonate [extracellular space]
   Genes: SLCO1B3 or SLCO1B1

245. Cholic acid 3-sulfate ABC bile acid transporter
   ATP [cytosol] + Cholic acid 3-sulfate [cytosol] + H2O [cytosol] => ADP [cytosol] + Cholic acid 3-sulfate [extracellular space] + H+ [cytosol] + Phosphate [cytosol]
   Genes: ABCC3 or ABCC3 or ABCC3 or ABCC4 or ABCC2 or ABCG2

246. Isochenodeoxycholic acid transport via bicarbonate countertransport
   Bicarbonate [cytosol] + Isochenodeoxycholic acid; 3beta,7alpha-Dihydroxy-5beta-cholanic acid [extracellular space] <=> Bicarbonate [extracellular space] + Isochenodeoxycholic acid; 3beta,7alpha-Dihydroxy-5beta-cholanic acid [cytosol]
   Genes: SLCO1B3 or SLCO1B1 or SLC51B or SLC51A

247. Lithocholic acid 3-sulfate transport via bicarbonate countertransport
   Bicarbonate [cytosol] + Lithocholic acid 3-sulfate [extracellular space] <=> Bicarbonate [extracellular space] + Lithocholic acid 3-sulfate [cytosol]
   Genes: SLCO1B3 or SLCO1B1

248. Taurocholic acid 3-sulfate transport via bicarbonate countertransport
   Bicarbonate [cytosol] + Taurocholic acid 3-sulfate [extracellular space] <=> Bicarbonate [extracellular space] + Taurocholic acid 3-sulfate [cytosol]
   Genes: SLCO1B3 or SLCO1B1

249. Glycochenodeoxycholic acid 3-sulfate via bicarbonate countertransport
   Glycochenodeoxycholic acid 3-sulfate [extracellular space] + Bicarbonate [cytosol] <=> Glycochenodeoxycholic acid 3-sulfate [cytosol] + Bicarbonate [extracellular space]
   Genes: SLCO1B3 or SLCO1B1

250. Glycochenodeoxycholic acid 3-sulfate ABC bile acid transporter
   ATP [cytosol] + Glycochenodeoxycholic acid 3-sulfate [cytosol] + H2O [cytosol] => ADP [cytosol] + Glycochenodeoxycholic acid 3-sulfate [extracellular space] + H+ [cytosol] + Phosphate [cytosol]
   Genes: ABCC3 or ABCC3 or ABCC3 or ABCC4 or ABCC2 or ABCG2

251. Glycoursodeoxycholic acid 3-sulfate via bicarbonate countertransport
   Glycoursodeoxycholic acid 3-sulfate [extracellular space] + Bicarbonate [cytosol] <=> Glycoursodeoxycholic acid 3-sulfate [cytosol] + Bicarbonate [extracellular space]
   Genes: SLCO1B3 or SLCO1B1

252. Glycoursodeoxycholic acid 3-sulfate ABC bile acid transporter
   ATP [cytosol] + Glycoursodeoxycholic acid 3-sulfate [cytosol] + H2O [cytosol] => ADP [cytosol] + Glycoursodeoxycholic acid 3-sulfate [extracellular space] + H+ [cytosol] + Phosphate [cytosol]
   Genes: ABCC3 or ABCC3 or ABCC3 or ABCC4 or ABCC2 or ABCG2

253. Bicarbonate transport (HCl/NaHCO3 exchange)
   Chloride [cytosol] + H+ [cytosol] + Bicarbonate [extracellular space] + Sodium [extracellular space] <=> Chloride [extracellular space] + H+ [extracellular space] + Bicarbonate [cytosol] + Sodium [cytosol]
   Genes: SLC4A8 or SLC4A10

254. Na+-Cl- cotransport
   Chloride [extracellular space] + Sodium [extracellular space] => Chloride [cytosol] + Sodium [cytosol]
   Genes: SLC12A3

255. Na+-K+-Cl- cotransport
   2 Chloride [extracellular space] + Potassium [extracellular space] + Sodium [extracellular space] <=> 2 Chloride [cytosol] + Potassium [cytosol] + Sodium [cytosol]
   Genes: SLC12A1 or SLC12A2

256. Sulfate transport via chloride countertransport (2:1)
   Chloride [cytosol] + 2 Sulfate [extracellular space] => Chloride [extracellular space] + 2 Sulfate [cytosol]
   Genes: SLC26A6 or SLC26A6 or SLC26A6

257. Neurotransmitter:Sodium Symporter (Nss) Tcdb:2.A.22.3.3
   Chloride [extracellular space] + Sodium [extracellular space] + Taurine [extracellular space] => Chloride [cytosol] + Sodium [cytosol] + Taurine [cytosol]
   Genes: SLC6A6

258. 2-Methylbutyrylglycine Transport, Extracellular
   2-methylbutyrylglycine [cytosol] + Chloride [cytosol] + 3 Sodium [cytosol] <=> 2-methylbutyrylglycine [extracellular space] + Chloride [extracellular space] + 3 Sodium [extracellular space]
   Genes: SLC6A5

259. Transport of L-OH-Proline by the apical IMINO amino acid transporters in kidney and intestine
   Trans 4 Hydroxy L proline [extracellular space] + Chloride [extracellular space] + 2 Sodium [extracellular space] => Trans 4 Hydroxy L proline [cytosol] + Chloride [cytosol] + 2 Sodium [cytosol]
   Genes: SLC6A20 and CLTRN

260. Exit of hydroxy-proline across the basolateral surface of enterocytes
   Trans 4 Hydroxy L proline [cytosol] + L-Alanine [extracellular space] + Sodium [extracellular space] => Trans 4 Hydroxy L proline [extracellular space] + L-Alanine [cytosol] + Sodium [cytosol]
   Genes: SLC1A4

261. Transport of trans-4-hydroxy-L-proline
   Trans 4 Hydroxy L proline [extracellular space] <=> Trans 4 Hydroxy L proline [mitochondria]

262. L-alanine/glycine reversible exchange
   L-Alanine [extracellular space] + Glycine [cytosol] <=> L-Alanine [cytosol] + Glycine [extracellular space]
   Genes: SLC7A10 and SLC3A2

263. L-alanine/L-cysteine Na-dependent exchange (Cys-L in)
   L-Alanine [cytosol] + L-Cysteine [extracellular space] + Sodium [extracellular space] => L-Alanine [extracellular space] + L-Cysteine [cytosol] + Sodium [cytosol]
   Genes: SLC1A4 or SLC1A5

264. L-alanine/L-serine Na-dependent exchange (Ala-L in)
   L-Alanine [extracellular space] + Sodium [extracellular space] + L-Serine [cytosol] => L-Alanine [cytosol] + Sodium [cytosol] + L-Serine [extracellular space]
   Genes: SLC1A4 or SLC1A5

265. L-alanine/L-glutamine Na-dependent exchange (Gln-L in)
   L-Alanine [cytosol] + L-Glutamine [extracellular space] + Sodium [extracellular space] => L-Alanine [extracellular space] + L-Glutamine [cytosol] + Sodium [cytosol]
   Genes: SLC1A5

266. L-alanine/L-threonine Na-dependent exchange (Ala-L in)
   L-Alanine [extracellular space] + Sodium [extracellular space] + L-Threonine [cytosol] => L-Alanine [cytosol] + Sodium [cytosol] + L-Threonine [extracellular space]
   Genes: SLC1A4 or SLC1A5

267. Amino Acid-Polyamine-Organocation (APC) TCDB:2.A.3.8.1
   L-Alanine [extracellular space] + L-Methionine [cytosol] <=> L-Alanine [cytosol] + L-Methionine [extracellular space]
   Genes: SLC7A5

268. Amino Acid-Polyamine-Organocation (APC) TCDB:2.A.3.8.1
   L-Alanine [extracellular space] + L-Tryptophan [cytosol] <=> L-Alanine [cytosol] + L-Tryptophan [extracellular space]
   Genes: SLC7A5

269. Amino Acid-Polyamine-Organocation (APC) TCDB:2.A.3.8.1
   L-Alanine [extracellular space] + L-Phenylalanine [cytosol] <=> L-Alanine [cytosol] + L-Phenylalanine [extracellular space]
   Genes: SLC7A5

270. Amino Acid-Polyamine-Organocation (APC) TCDB:2.A.3.8.1
   L-Alanine [extracellular space] + L-Cysteine [cytosol] <=> L-Alanine [cytosol] + L-Cysteine [extracellular space]
   Genes: SLC7A5

271. Amino Acid-Polyamine-Organocation (APC) TCDB:2.A.3.8.1
   L-Alanine [extracellular space] + L-Leucine [cytosol] <=> L-Alanine [cytosol] + L-Leucine [extracellular space]
   Genes: SLC7A5

272. Amino Acid-Polyamine-Organocation (APC) TCDB:2.A.3.8.1
   L-Alanine [extracellular space] + L-Asparagine [cytosol] <=> L-Alanine [cytosol] + L-Asparagine [extracellular space]
   Genes: SLC7A5

273. Amino Acid-Polyamine-Organocation (APC) TCDB:2.A.3.8.1
   L-Alanine [extracellular space] + L-Valine [cytosol] <=> L-Alanine [cytosol] + L-Valine [extracellular space]
   Genes: SLC7A5

274. Amino Acid-Polyamine-Organocation (APC) TCDB:2.A.3.8.1
   L-Alanine [extracellular space] + L-Isoleucine [cytosol] <=> L-Alanine [cytosol] + L-Isoleucine [extracellular space]
   Genes: SLC7A5

275. Y+LAT2 Utilized transport
   L-Alanine [cytosol] + Sodium [extracellular space] + L-Tryptophan [extracellular space] => L-Alanine [extracellular space] + Sodium [cytosol] + L-Tryptophan [cytosol]
   Genes: SLC7A6

276. Y+LAT2 Utilized transport
   L-Alanine [extracellular space] + Sodium [extracellular space] + L-Phenylalanine [cytosol] => L-Alanine [cytosol] + Sodium [cytosol] + L-Phenylalanine [extracellular space]
   Genes: SLC7A6

277. Y+LAT2 Utilized transport
   L-Alanine [cytosol] + Sodium [extracellular space] + L-Phenylalanine [extracellular space] => L-Alanine [extracellular space] + Sodium [cytosol] + L-Phenylalanine [cytosol]
   Genes: SLC7A6

278. Y+LAT2 Utilized transport
   L-Alanine [extracellular space] + Sodium [extracellular space] + L-Tyrosine [cytosol] => L-Alanine [cytosol] + Sodium [cytosol] + L-Tyrosine [extracellular space]
   Genes: SLC7A6

279. Y+LAT2 Utilized transport
   L-Alanine [cytosol] + Sodium [extracellular space] + L-Tyrosine [extracellular space] => L-Alanine [extracellular space] + Sodium [cytosol] + L-Tyrosine [cytosol]
   Genes: SLC7A6

280. Y+LAT2 Utilized transport
   L-Alanine [extracellular space] + Sodium [extracellular space] + L-Proline [cytosol] => L-Alanine [cytosol] + Sodium [cytosol] + L-Proline [extracellular space]
   Genes: SLC7A6

281. Y+LAT2 Utilized transport
   L-Alanine [cytosol] + Sodium [extracellular space] + L-Proline [extracellular space] => L-Alanine [extracellular space] + Sodium [cytosol] + L-Proline [cytosol]
   Genes: SLC7A6

282. Y+LAT2 Utilized transport
   L-Alanine [extracellular space] + L-Homoserine [cytosol] + Sodium [extracellular space] => L-Alanine [cytosol] + L-Homoserine [extracellular space] + Sodium [cytosol]
   Genes: SLC7A6

283. Y+LAT2 Utilized transport
   L-Alanine [cytosol] + Sodium [extracellular space] + L-Valine [extracellular space] => L-Alanine [extracellular space] + Sodium [cytosol] + L-Valine [cytosol]
   Genes: SLC7A6

284. Y+LAT2 Utilized transport
   L-Alanine [extracellular space] + L-Isoleucine [cytosol] + Sodium [extracellular space] => L-Alanine [cytosol] + L-Isoleucine [extracellular space] + Sodium [cytosol]
   Genes: SLC7A6

285. Y+LAT2 Utilized transport
   L-Alanine [cytosol] + L-Isoleucine [extracellular space] + Sodium [extracellular space] => L-Alanine [extracellular space] + L-Isoleucine [cytosol] + Sodium [cytosol]
   Genes: SLC7A6

286. Y+LAT2 Utilized transport
   L-Alanine [extracellular space] + L-Arginine [cytosol] + Sodium [extracellular space] => L-Alanine [cytosol] + L-Arginine [extracellular space] + Sodium [cytosol]
   Genes: SLC7A6

287. Amino Acid-Polyamine-Organocation (APC) TCDB:2.A.3.8.15
   L-Alanine [cytosol] + L-Histidine [extracellular space] => L-Alanine [extracellular space] + L-Histidine [cytosol]
   Genes: SLC7A9

288. Y+LAT2 Utilized transport
   L-Alanine [extracellular space] + L-Histidine [cytosol] + Sodium [extracellular space] => L-Alanine [cytosol] + L-Histidine [extracellular space] + Sodium [cytosol]
   Genes: SLC7A6

289. Hydrolysis of Alanylalanine
   D-Alanyl-D-alanine + H2O <=> 2 L-Alanine  (cytosol)
   Genes: CNDP1 or CNDP2

290. Transport of L-Ornithine into the cell in exchange for L-Alanine by b0,+AT transporter at the apical surfaces of the membranes of small intestine and renal cells.
   L-Alanine [cytosol] + Ornithine [extracellular space] => L-Alanine [extracellular space] + Ornithine [cytosol]
   Genes: SLC7A9 and SLC3A1

291. Y+LAT2 Utilized transport
   L-Alanine [extracellular space] + L-Citrulline [cytosol] + Sodium [extracellular space] => L-Alanine [cytosol] + L-Citrulline [extracellular space] + Sodium [cytosol]
   Genes: SLC7A6

292. Transport of Alanine via Pat4
   L-Alanine [extracellular space] <=> L-Alanine [cytosol]
   Genes: SLC36A4

293. L-alanine/glutamine reversible exchange
   L-Alanine [extracellular space] + L-Glutamine [cytosol] <=> L-Alanine [cytosol] + L-Glutamine [extracellular space]
   Genes: SLC3A2 and SLC7A10

294. Alanine transport (Na, H coupled)
   L-Alanine [extracellular space] + H+ [cytosol] + 2 Sodium [extracellular space] <=> L-Alanine [cytosol] + H+ [extracellular space] + 2 Sodium [cytosol]
   Genes: SLC38A5 or SLC38A3

295. L-alanine/L-asparagine Na-dependent exchange (Asn-L in)
   L-Alanine [cytosol] + L-Asparagine [extracellular space] + Sodium [extracellular space] => L-Alanine [extracellular space] + L-Asparagine [cytosol] + Sodium [cytosol]
   Genes: SLC1A5

296. Transport of Alanine by y+LAT1 or y+LAT2 with co-transporter of h in small intestine and kidney
   L-Alanine [extracellular space] + L-Arginine [cytosol] + H+ [extracellular space] => L-Alanine [cytosol] + L-Arginine [extracellular space] + H+ [cytosol]
   Genes: (SLC3A2 and SLC7A6) or (SLC7A7 and SLC3A2)

297. Transport of L-Cystine into the cell in exchange for L-Alanine by b0,+AT transporter at the apical surfaces of the membranes of small intestine and renal cells.
   L-Alanine [cytosol] + L Cystine [extracellular space] => L-Alanine [extracellular space] + L Cystine [cytosol]
   Genes: SLC7A9 and SLC3A1

298. HMR 9605
   L-Alanine [extracellular space] + H+ [cytosol] + Sodium [extracellular space] => L-Alanine [cytosol] + H+ [extracellular space] + Sodium [cytosol]
   Genes: SLC38A5

299. L alanine reversible transport via proton symport
   L-Alanine [extracellular space] + H+ [extracellular space] <=> L-Alanine [cytosol] + H+ [cytosol]
   Genes: SLC36A2 or SLC36A1

300. L-alanine/L-serine Na-dependent exchange (Ser-L in)
   L-Alanine [cytosol] + Sodium [extracellular space] + L-Serine [extracellular space] => L-Alanine [extracellular space] + Sodium [cytosol] + L-Serine [cytosol]
   Genes: SLC1A4 or SLC1A5

301. L-alanine/L-asparagine Na-dependent exchange (Ala-L in)
   L-Alanine [extracellular space] + L-Asparagine [cytosol] + Sodium [extracellular space] => L-Alanine [cytosol] + L-Asparagine [extracellular space] + Sodium [cytosol]
   Genes: SLC1A5

302. L-alanine/L-threonine Na-dependent exchange (Thr-L in)
   L-Alanine [cytosol] + Sodium [extracellular space] + L-Threonine [extracellular space] => L-Alanine [extracellular space] + Sodium [cytosol] + L-Threonine [cytosol]
   Genes: SLC1A4 or SLC1A5

303. L-alanine/L-cysteine Na-dependent exchange (Ala-L in)
   L-Alanine [extracellular space] + L-Cysteine [cytosol] + Sodium [extracellular space] => L-Alanine [cytosol] + L-Cysteine [extracellular space] + Sodium [cytosol]
   Genes: SLC1A4 or SLC1A5